One subsystem of model_Cauris2020 (icakin/Candidas), a genome-scale metabolic model of an organism or community that the file does not name: 6 reactions and 8 genes.

reaction | equation | compartment | EC | gene rule | PMID
Deacetylipecoside <=> Demethylalangiside | C07307_Deacetylipecoside + 2 C00080_H+ <-> M8427 + C11813_Demethylalangiside + C00001 | cytoplasmic | - | - | -
Deacetylisoipecoside <=> Demethylisoalangiside | C07304_Deacetylisoipecoside + 2 C00080_H+ <-> M8427 + C00001 + C11814_Demethylisoalangiside | cytoplasmic | - | - | -
Dopamine + H2O + Oxygen <=> 3,4-Dihydroxyphenylacetaldehyde + Ammonia + Hydrogen peroxide | C00007_Oxygen + C03758_Dopamine + C00001 <-> C00014_Ammonia + C00027_Hydrogen peroxide + C04043_3,4-Dihydroxyphenylacetaldehyde | cytoplasmic | 1.4.3.4, 1.4.9.2, 1.4.3.21 | CJI97_001650 or CJI97_002829 | -
6-Hydroxyprotopine <=> Dihydrosanguinarine + 2 H2O | C05190_6-Hydroxyprotopine <-> C05191_Dihydrosanguinarine + 2 C00001 | cytoplasmic | - | - | -
7-O-Acetylsalutaridinol <=> Thebaine + Acetate | C05322_7-O-Acetylsalutaridinol <-> C06173_Thebaine + C00033_Acetate | cytoplasmic | 4.2.99.24 | - | -
L-Tyrosine + 2-Oxoglutarate <=> 3-(4-Hydroxyphenyl)pyruvate + L-Glutamate | C00082_L-Tyrosine + C00026_2-Oxoglutarate <-> C01179_3-(4-Hydroxyphenyl)pyruvate + C00025_L-Glutamate | cytoplasmic | 2.6.1.57, 2.6.1.5, 2.6.1.1, 2.6.1.9 | CJI97_002021 or CJI97_003294 or CJI97_003604 or CJI97_000460 or CJI97_002735 or CJI97_000767 | -

Genes: CJI97_001650, CJI97_002829, CJI97_002021, CJI97_003294, CJI97_003604, CJI97_000460, CJI97_002735, CJI97_000767

Subsystem: Isoquinoline alkaloid biosynthesis